AGORA2 Staphylococcus aureus subsp aureus 06BA18369: Pyrimidine synthesis
Organism: Staphylococcus aureus subsp aureus 06BA18369
23 reactions and 14 genes.

1. Carbamoyl-Phosphate Synthase (Glutamine-Hydrolysing), EC 6.3.5.5
   2 ATP + L-glutamine + H2O + Bicarbonate → 2 ADP + Carbamoyl phosphate + L-glutamate + 2 H+ + phosphate  (cytosol)
   Genes: 1216363.3.1207_4.peg or 1216363.3.1208_1.peg

2. aspartate carbamoyltransferase, EC 2.1.3.2
   L-aspartate + Carbamoyl phosphate → N-Carbamoyl-L-aspartate + H+ + phosphate  (cytosol)
   Genes: 1216363.3.1205_5.peg

3. Dihydroorotase, EC 3.5.2.3
   (S)-dihydroorotate + H2O ⇌ N-Carbamoyl-L-aspartate + H+  (cytosol)
   Genes: 1216363.3.1206_6.peg

4. CTP Synthase (Glutamine), EC 6.3.4.2
   ATP + L-glutamine + H2O + UTP → ADP + CTP + L-glutamate + 2 H+ + phosphate  (cytosol)
   Genes: 1216363.3.2121_19.peg

5. dihydoorotic acid dehydrogenase (quinone8), EC 1.3.5.2
   (S)-dihydroorotate + Ubiquinone-8 → Orotate + Ubiquinol-8  (cytosol)
   Genes: 1216363.3.2575_12.peg

6. Orotidine-5-phosphate pyrophosphate phosphoribosyltransferase, EC 2.4.2.10
   Orotate + 5-Phospho-alpha-D-ribose 1-diphosphate → Orotidine 5-phosphate + Diphosphate  (cytosol)
   Genes: 1216363.3.1210_13.peg

7. Orotidine-5-Phosphate Decarboxylase, EC 4.1.1.23
   H+ + Orotidine 5-phosphate → CO2 + UMP  (cytosol)
   Genes: 1216363.3.1209_14.peg

8. dihydroorotic acid (menaquinone-8), EC 1.3.5.2
   (S)-dihydroorotate + Menaquinone 8 → Menaquinol 8 + Orotate  (cytosol)
   Genes: 1216363.3.2575_12.peg

9. Uridine Kinase (ATP:Uridine), EC 2.7.1.213, 2.7.1.48
   ATP + Uridine → ADP + H+ + UMP  (cytosol)
   Genes: B318_RS0108715

10. cytidine kinase (dCTP:Cytidine), EC 2.7.1.48
   Cytidine + dCTP → CMP + dCDP + H+  (cytosol)
   Genes: B318_RS0108715

11. cytidine kinase (dUTP:Cytidine), EC 2.7.1.48
   Cytidine + dUTP → CMP + dUDP + H+  (cytosol)
   Genes: B318_RS0108715

12. cytidine kinase (dATP:Cytidine), EC 2.7.1.48
   Cytidine + dATP → CMP + dADP + H+  (cytosol)
   Genes: B318_RS0108715

13. cytidine kinase (dGTP:Cytidine), EC 2.7.1.48
   Cytidine + dGTP → CMP + dGDP + H+  (cytosol)
   Genes: B318_RS0108715

14. cytidine kinase (dTTP:Cytidine), EC 2.7.1.48
   Cytidine + dTTP → CMP + dTDP + H+  (cytosol)
   Genes: B318_RS0108715

15. uridine kinase (GTP:Uridine), EC 2.7.1.48
   GTP + Uridine → GDP + H+ + UMP  (cytosol)
   Genes: B318_RS0108715

16. uridine kinase (ITP:Uridine), EC 2.7.1.48
   ITP(3-) + Uridine → H+ + IDP(3-) + UMP  (cytosol)
   Genes: B318_RS0108715

17. uridine kinase (UTP:Uridine), EC 2.7.1.48
   Uridine + UTP → H+ + UDP + UMP  (cytosol)
   Genes: B318_RS0108715

18. uridine kinase (dCTP:Uridine), EC 2.7.1.48
   dCTP + Uridine → dCDP + H+ + UMP  (cytosol)
   Genes: B318_RS0108715

19. uridine kinase (dUTP:Uridine), EC 2.7.1.48
   dUTP + Uridine → dUDP + H+ + UMP  (cytosol)
   Genes: B318_RS0108715

20. uridine kinase (dATP:Uridine), EC 2.7.1.48
   dATP + Uridine → dADP + H+ + UMP  (cytosol)
   Genes: B318_RS0108715

21. uridine kinase (dGTP:Uridine), EC 2.7.1.48
   dGTP + Uridine → dGDP + H+ + UMP  (cytosol)
   Genes: B318_RS0108715

22. uridine kinase (dTTP:Uridine), EC 2.7.1.48
   dTTP + Uridine → dTDP + H+ + UMP  (cytosol)
   Genes: B318_RS0108715

23. yUMP synthetase, EC 4.2.1.70
   alpha-D-Ribose 5-phosphate + uracil ⇌ H2O + Pseudouridine 5-phosphate  (cytosol)
   Genes: (B318_RS0112060 and B318_RS0106860) or (unknown gene and B318_RS0106465 and unknown gene and B318_RS0109450 and B318_RS0108095 and unknown gene)

Genes: 1216363.3.1205_5.peg, 1216363.3.1207_4.peg, 1216363.3.1208_1.peg, 1216363.3.2121_19.peg, 1216363.3.2575_12.peg, 1216363.3.1206_6.peg, 1216363.3.1209_14.peg, 1216363.3.1210_13.peg, B318_RS0108715, B318_RS0112060, B318_RS0106860, B318_RS0106465, B318_RS0109450, B318_RS0108095